211110.3 (emmamglass/PATHGENN): Vitamin B6 metabolism
Organism: Streptococcus agalactiae NEM316
8 reactions and 5 genes.
The model file names no subsystems; reactions are grouped by the subsystem or pathway that their identifiers have in BiGG, VMH, KEGG or MetaCyc, so a group may be only a fragment of its pathway.
Identifiers like lft:FG051_00385 are KEGG genes, often of other species, which seem to stand in for this genome's matching genes.

reaction | equation | compartment | EC | gene rule | PMID
rxn03446_c: O-Phospho-4-hydroxy-L-threonine phospho-lyase (adding water) | 4-(Phosphonooxy)-threonine + H2O → 4-Hydroxy-L-threonine + Phosphate | cytosol | 4.2.3.1 | san:thrC | -
rxn38275_c: PYRIDOXINE-4-DEHYDROGENASE-RXN | Pyridoxol + NADP ⇌ Pyridoxal + NADPH + H+ | cytosol | 1.1.1.65 | lft:FG051_00385 | -
rxn38691_c: Rxnbwi-11.D | ATP + Pyridoxal ⇌ Pyridoxal phosphate + ADP + H+ | cytosol | 2.7.1.35 | sag:SAG0101 | -
rxn38692_c: 2.7.1.35 (Plastidal) | ATP + Pyridoxol ⇌ Pyridoxine phosphate + ADP + H+ | cytosol | 2.7.1.-, 2.7.1.35 | sag:SAG0101 | -
rxn38694_c: 2.7.1.35 (Plastidal) | PM + ATP ⇌ Pyridoxamine phosphate + ADP + H+ | cytosol | 2.7.1.35 | sag:SAG0101 | -
rxn03951_c: NAD-dependent threonine 4-phosphate dehydrogenase | NAD + 4-(Phosphonooxy)-threonine ⇌ 2-Amino-3-oxo-4-phosphonooxybutyrate + NADH + H+ | cytosol | 1.1.1.262 | rhj:HZY79_12550 | -
rxn05116_c: rxn05116 | H+ + 2-Amino-3-oxo-4-phosphonooxybutyrate → 3-Amino-2-oxopropyl phosphate + CO2 | cytosol | - | rhj:HZY79_12550 | -
rxn03445_c: O-Phospho-4-hydroxy-L-threonine:2-oxoglutarate aminotransferase | 4-(Phosphonooxy)-threonine + 2-Oxoglutarate ⇌ 2-Oxo-3-hydroxy-4-phosphobutanoate + L-Glutamate | cytosol | 2.6.1.52 | san:serC | -